A KEGG organism pathway
Organism: Campylobacter jejuni subsp. doylei 269.97 (Prokaryotes > Bacteria > Campylobacterota > Campylobacter)
Projected from a reference pathway through KEGG orthologs, so not all of it need apply to this organism.

Reactions
* 1D-myo-Inositol 3-phosphate => myo-Inositol. 1D-myo-Inositol 3-phosphate + H2O <=> myo-Inositol + Orthophosphate (R01187, EC 3.1.3.25). Catalysed by myo-inositol-1(or 4)-monophosphatase: JJD26997_0141.
* Inositol 1-phosphate => myo-Inositol. Inositol 1-phosphate + H2O <=> myo-Inositol + Orthophosphate (R01185, EC 3.1.3.25). Catalysed by myo-inositol-1(or 4)-monophosphatase: JJD26997_0141.
* Glycerone phosphate => D-Glyceraldehyde 3-phosphate. D-Glyceraldehyde 3-phosphate <=> Glycerone phosphate (R01015, EC 5.3.1.1). Catalysed by triosephosphate isomerase (TIM): tpiA (JJD26997_1735).
* myo-Inositol 4-phosphate => myo-Inositol. myo-Inositol 4-phosphate + H2O <=> myo-Inositol + Orthophosphate (R01186, EC 3.1.3.25). Catalysed by myo-inositol-1(or 4)-monophosphatase: JJD26997_0141.

The pathway described above: Inositol phosphate metabolism - Campylobacter jejuni subsp. doylei 269.97
KEGG pathway cjd00562
Class: Metabolism > Carbohydrate metabolism
